One subsystem of 1280954.3 (emmamglass/ProbioticsAndWomensHealth), a genome-scale metabolic model of Hyphomonas polymorpha PS728: 4 reactions and 10 genes.
The model file names no subsystems; reactions are grouped by the subsystem or pathway that their identifiers have in BiGG, VMH, KEGG or MetaCyc, so a group may be only a fragment of its pathway.
The model names genes by KEGG entries, such as hne:HNE_2134. These are probably homologs, not this organism's own genes.

1. L-Galactose:Nad+ 1-Oxidoreductase, EC 1.1.1.122, 1.1.1.316
   L-Galactose + NAD ⇌ L-Galactono-1,4-lactone + NADH + H+  (cytosol)
   Genes: hne:HNE_2134 or bri:FDF13_08190 or gak:X907_2339 or eda:GWR55_17625

2. D-Glucuronolactone:NAD+ oxidoreductase, EC 1.2.1.3
   Glucurone + 2 H2O + NAD ⇌ D-Glucarate + NADH + 3 H+  (cytosol)
   Genes: lil:LA_0869 or met:M446_3186 or hne:HNE_3109

3. L-Gulono-1,4-lactone lactonohydrolase, EC 3.1.1.17, 3.1.1.25
   L-Gulonolactone + H2O ⇌ Gulonate + H+  (cytosol)
   Genes: hne:HNE_0464 or mei:Msip34_0903

4. D-galactarate hydro-lyase, EC 4.2.1.42
   D-Mucic acid → 5-Dehydro-4-deoxy-D-glucarate + H2O  (cytosol)
   Genes: gob:Gobs_2394

Subsystem: Ascorbate and aldarate metabolism